AGORA2 Streptococcus mutans TCI 278: Vitamin B2 metabolism
Organism: Streptococcus mutans TCI 278
6 reactions and 12 genes.

1. Ferroxidase (FERO), EC 1.16.3.1
   4 Fe2+ + 4 H+ + O2 => 4 Fe3+ + 2 H2O  (cytosol)
   Genes: KC5_RS0102350

2. GTP diphosphokinase (GTPDPK), EC 2.7.6.5
   ATP + GTP => AMP + Guanosine 3-diphosphate 5-triphosphate + H+  (cytosol)
   Genes: KC5_RS0108875 or (KC5_RS0104590 or KC5_RS0104040 or yjbM [WP_002262292.1])

3. 5-Nucleotidase (dTMP) (NTD5_a), EC 3.1.3.35, 3.1.3.5, 3.1.3.89
   H2O + NMN => phosphate + N-Ribosylnicotinamide  (cytosol)
   Genes: KC5_RS0105350 or WP_019320717.1

4. Riboflavin Kinase (RBFK), EC 2.7.1.26
   ATP + Riboflavin => ADP + FMN + H+  (cytosol)
   Genes: KC5_RS0105050 and KC5_RS0105050

5. FMN Adenylyltransferase (FMNAT), EC 2.7.7.2
   ATP + FMN + H+ => FAD + Diphosphate  (cytosol)
   Genes: KC5_RS0105050 and KC5_RS0105050

6. FMN reductase (FMNRx), EC 1.5.1.29
   FMN + H+ + NADH => Reduced FMN + NAD+  (cytosol)
   Genes: WP_019320733.1 or I6L88_RS03975 [WP_002262251.1] or WP_002269739.1 or WP_019320618.1